phenylethanol biosynthesis in an organism or community that the file does not name
Subsystem of filtered-Reactions.tbl (DriesClose/Validation-PaRMMoSaHN), a genome-scale metabolic model of an organism or community that the file does not name. It holds 17 reactions and 5 genes.

1. Ethanol:NAD+ oxidoreductase (rxn00543_c0), EC 1.1.1.1
   NAD + Ethanol <=> H+ + NADH + Acetaldehyde  (cytosol)
   Genes: EGBHEG_22150 or EGBHEG_23635

2. Glycerol:NAD+ oxidoreductase (rxn00763_c0), EC 1.1.1.1
   NAD + Glycerol <=> H+ + NADH + D-Glyceraldehyde  (cytosol)
   Genes: EGBHEG_13255 or EGBHEG_22150 or EGBHEG_23635

3. Retinol:NAD+ oxidoreductase (rxn01530_c0), EC 1.1.1.1
   NAD + Retinol <=> H+ + NADH + Retinal  (cytosol)
   Genes: EGBHEG_22150 or EGBHEG_23635

4. Propane-1,3-diol:NAD+ 1-oxidoreductase (rxn01710_c0), EC 1.1.1.1
   H+ + NADH + Propanal <=> NAD + Optal  (cytosol)
   Genes: EGBHEG_00960 or EGBHEG_12345 or EGBHEG_22150 or EGBHEG_23635

5. Phenylethylalcohol:NAD+ oxidoreductase (rxn01902_c0), EC 1.1.1.1
   NAD + 2-phenylethanol <=> H+ + NADH + alpha-Tolualdehyde  (cytosol)
   Genes: EGBHEG_22150 or EGBHEG_23635

6. 4-Hydroxyphenylethanol:NAD+ oxidoreductase (rxn02996_c0), EC 1.1.1.1
   NAD + Tyrosol <=> H+ + NADH + 4-Hydroxyphenylacetaldehyde  (cytosol)
   Genes: EGBHEG_22150 or EGBHEG_23635

7. rxn03282 (rxn03282_c0), EC 1.1.1.1
   NAD + 5beta-Cholestane-3alpha,7alpha,26-triol <=> H+ + NADH + 3alpha,7alpha-Dihydroxy-5beta-cholestan-26-al  (cytosol)
   Genes: EGBHEG_22150 or EGBHEG_23635

8. 3,4-Dihydroxyphenylethyleneglycol:NAD+ oxidoreductase (rxn03333_c0), EC 1.1.1.1
   NAD + 3,4-Dihydroxyphenylethyleneglycol <=> H+ + NADH + 3,4-Dihydroxymandelaldehyde  (cytosol)
   Genes: EGBHEG_22150 or EGBHEG_23635

9. 3-Methylbutanol:NAD(P) oxidoreductase (rxn03955_c0), EC 1.1.1.1
   NAD + Isoamyl alcohol <=> H+ + NADH + 3-Methylbutanal  (cytosol)
   Genes: EGBHEG_22150 or EGBHEG_23635

10. 1-hydroxymethylnaphthalene:NAD+ oxidoreductase (rxn04726_c0), EC 1.1.1.1
   NAD + 1-Naphthalenemethanol <=> H+ + NADH + 1-Naphthaldehyde  (cytosol)
   Genes: EGBHEG_22150 or EGBHEG_23635

11. (2-naphthyl)methanol:NAD+ oxidoreductase (rxn04736_c0), EC 1.1.1.1
   NAD + (2-Naphthyl)methanol <=> H+ + NADH + 2-Naphthaldehyde  (cytosol)
   Genes: EGBHEG_22150 or EGBHEG_23635

12. Trichloroethanol:NAD+ oxidoreductase (rxn04908_c0), EC 1.1.1.1
   H+ + NADH + Chloral hydrate => H2O + NAD + Trichloroethanol  (cytosol)
   Genes: EGBHEG_22150 or EGBHEG_23635

13. alcophosphamide:NAD+ oxidoreductase (rxn11809_c0), EC 1.1.1.1
   H+ + NADH + Aldophosphamide <=> NAD + Alcophosphamide  (cytosol)
   Genes: EGBHEG_22150 or EGBHEG_23635

14. 2-phenyl-1,3-propanediol monocarbamate:NAD+ oxidoreductase (rxn11834_c0), EC 1.1.1.1
   NAD + 2-Phenyl-1,3-propanediol monocarbamate <=> H+ + NADH + 3-Carbamoyl-2-phenylpropionaldehyde  (cytosol)
   Genes: EGBHEG_22150 or EGBHEG_23635

15. 4-hydroxy-5-phenyltetrahydro-1,3-oxazin-2-one:NAD+ oxidoreductase (rxn11838_c0), EC 1.1.1.1
   NAD + 4-Hydroxy-5-phenyltetrahydro-1,3-oxazin-2-one <=> H+ + NADH + 5-Phenyl-1,3-oxazinane-2,4-dione  (cytosol)
   Genes: EGBHEG_22150 or EGBHEG_23635

16. trans-3-Chloro-2-propene-1-ol:NAD+ oxidoreductase (rxn14054_c0), EC 1.1.1.1
   NAD + trans-3-Chloro-2-propene-1-ol <=> H+ + NADH + 3-Chloroallyl aldehyde  (cytosol)
   Genes: EGBHEG_22150 or EGBHEG_23635

17. cis-3-Chloro-2-propene-1-ol:NAD+ oxidoreductase (rxn14089_c0), EC 1.1.1.1
   NAD + cis-3-Chloro-2-propene-1-ol <=> H+ + NADH + cis-3-Chloroallyl aldehyde  (cytosol)
   Genes: EGBHEG_22150 or EGBHEG_23635